One subsystem of KBase model GCF_000444875.1, a genome-scale metabolic model of Streptomyces collinus Tu 365: 11 reactions and 11 genes.
The model file names no subsystems; reactions are grouped by the subsystem or pathway that their identifiers have in BiGG, VMH, KEGG or MetaCyc, so a group may be only a fragment of its pathway.

1. CoA:apo-[acyl-carrier-protein] pantetheinephosphotransferase, EC 2.7.8.-, 2.7.8.7
   CoA + apo-ACP ⇌ Adenosine 3-5-bisphosphate + ACP  (cytosol)
   Genes: B446_RS22355

2. ATP:pantothenate 4'-phosphotransferase, EC 2.7.1.33
   ATP + PAN ⇌ ADP + H+ + 4-phosphopantothenate  (cytosol)
   Genes: B446_RS20885 or B446_RS22340

3. (R)-4'-Phosphopantothenate:L-cysteine ligase, EC 6.3.2.5
   CTP + L-Cysteine + 4-phosphopantothenate → PPi + CMP + 2 H+ + (R)-4'-Phosphopantothenoyl-L-cysteine  (cytosol)
   Genes: B446_RS07550

4. N-[(R)-4'-Phosphopantothenoyl]-L-cysteine carboxy-lyase, EC 4.1.1.36
   H+ + (R)-4'-Phosphopantothenoyl-L-cysteine → CO2 + Phosphopantetheine  (cytosol)
   Genes: B446_RS07550

5. ATP:pantetheine-4'-phosphate adenylyltransferase, EC 2.7.7.3
   ATP + Phosphopantetheine ⇌ PPi + Dephospho-CoA  (cytosol)
   Genes: B446_RS26280

6. ATP:dephospho-CoA 3'-phosphotransferase, EC 2.7.1.24
   ATP + Dephospho-CoA → ADP + CoA + H+  (cytosol)
   Genes: B446_RS10340

7. (R)-4'-Phosphopantothenate:L-cysteine ligase, EC 6.3.2.5, 6.3.2.51
   ATP + L-Cysteine + 4-phosphopantothenate → PPi + AMP + 2 H+ + (R)-4'-Phosphopantothenoyl-L-cysteine  (cytosol)
   Genes: B446_RS07550

8. (R)-Pantoate:NADP+ 2-oxidoreductase, EC 1.1.1.169
   NADP + Pantoate ⇌ NADPH + H+ + 2-Dehydropantoate  (cytosol)
   Genes: B446_RS25960 or B446_RS12275

9. 5,10-Methylenetetrahydrofolate:3-methyl-2-oxobutanoate hydroxymethyltransferase, EC 2.1.2.11
   H2O + 3-Methyl-2-oxobutanoate + 5-10-Methylenetetrahydrofolate ⇌ Tetrahydrofolate + 2-Dehydropantoate  (cytosol)
   Genes: B446_RS11805

10. 2,3-Dihydroxy-3-methylbutanoate:NADP+ oxidoreductase (isomerizing), EC 1.1.1.86
   NADPH + H+ + ALCTT ⇌ NADP + 2,3-Dihydroxy-isovalerate  (cytosol)
   Genes: B446_RS25960

11. 2,3-Dihydroxy-3-methylbutanoate hydro-lyase, EC 4.2.1.9
   2,3-Dihydroxy-isovalerate → H2O + 3-Methyl-2-oxobutanoate  (cytosol)
   Genes: B446_RS09735 and B446_RS21010

Subsystem: Pantothenate and CoA biosynthesis